AOryzifermentans (Anna-cell/mimeco): formaldehyde assimilation III (dihydroxyacetone cycle)
Organism: an organism or community that the file does not name
27 reactions and 9 genes.

- H2O + D-fructose-1,6-bisphosphate → Phosphate + D-fructose-6-phosphate in the cytosol. D-Fructose-1,6-bisphosphate 1-phosphohydrolase (EC 3.1.3.11), encoded by WP_006115935.1.
- D-fructose-6-phosphate + Glyceraldehyde3-phosphate ⇌ D-Xylulose5-phosphate + D-Erythrose4-phosphate in the cytosol. D-Fructose 6-phosphate:D-glyceraldehyde-3-phosphate glycolaldehyde transferase (EC 2.2.1.1), encoded by WP_089178333.1 or WP_089179569.1.
- Formaldehyde + D-Xylulose5-phosphate → Glycerone + Glyceraldehyde3-phosphate in the cytosol. D-Xylulose-5-phosphate:formaldehyde glycolaldehydetransferase (EC 2.2.1.3), encoded by WP_089178333.1 or WP_089179569.1.
- Glyceraldehyde3-phosphate ⇌ Glycerone-phosphate in the cytosol. D-glyceraldehyde-3-phosphate aldose-ketose-isomerase (EC 5.3.1.1), encoded by WP_089178954.1.
- D-fructose-1,6-bisphosphate ⇌ Glycerone-phosphate + Glyceraldehyde3-phosphate in the cytosol. D-fructose-1,6-bisphosphate D-glyceraldehyde-3-phosphate-lyase (glycerone-phosphate-forming) (EC 4.1.2.13, 4.1.2.7), no gene assigned.
- Sedoheptulose 1,7-bisphosphate ⇌ Glycerone-phosphate + D-Erythrose4-phosphate in the cytosol. Sedoheptulose 1,7-bisphosphate D-glyceraldehyde-3-phosphate-lyase (EC 4.1.2.13, 4.1.2.7), no gene assigned.
- D-fructose-1-phosphate ⇌ Glycerone-phosphate + D-Glyceraldehyde in the cytosol. D-Fructose 1-phosphate D-glyceraldehyde-3-phosphate-lyase (EC 4.1.2.13, 4.1.2.7), no gene assigned.
- 1,6-di-O-phosphonato-beta-D-fructofuranose ⇌ Glycerone-phosphate + Glyceraldehyde3-phosphate in the cytosol. beta-D-fructose-1,6-bisphosphate D-glyceraldehyde-3-phosphate-lyase (glycerone-phosphate-forming) (EC 4.1.2.13, 4.1.2.7), no gene assigned.
- Phosphate + NAD + Glyceraldehyde3-phosphate ⇌ H+ + NADH + 1,3-Bisphospho-D-glycerate in the cytosol. D-Glyceraldehyde-3-phosphate:NAD+ oxidoreductase(phosphorylating) (EC 1.2.1.12), encoded by WP_006116628.1.
- ATP + 3-Phosphoglycerate ⇌ ADP + 1,3-Bisphospho-D-glycerate in the cytosol. ATP:3-phospho-D-glycerate 1-phosphotransferase (EC 2.7.2.3), encoded by WP_006116627.1.
- Glyceraldehyde3-phosphate + Sedoheptulose7-phosphate ⇌ ribose-5-phosphate + D-Xylulose5-phosphate in the cytosol. Sedoheptulose-7-phosphate:D-glyceraldehyde-3-phosphate glycolaldehyde transferase (EC 2.2.1.1), encoded by WP_089178333.1 or WP_089179569.1.
- ribose-5-phosphate ⇌ D-Ribulose5-phosphate in the cytosol. D-ribose-5-phosphate aldose-ketose-isomerase (EC 5.3.1.6), encoded by WP_006115829.1.
- D-Ribulose5-phosphate ⇌ D-Xylulose5-phosphate in the cytosol. D-Ribulose-5-phosphate 3-epimerase (EC 5.1.3.1), encoded by WP_006116109.1.
- TPP + D-Xylulose5-phosphate ⇌ Glyceraldehyde3-phosphate + 2-(1,2-Dihydroxyethyl)-TPP in the cytosol. D-xylulose-5-phosphate:thiamin diphosphate glycolaldehydetransferase (EC 2.2.1.1), encoded by WP_089178333.1 or WP_089179569.1.
- Glyceraldehyde3-phosphate + Sedoheptulose7-phosphate ⇌ D-fructose-6-phosphate + D-Erythrose4-phosphate in the cytosol. sedoheptulose-7-phosphate:D-glyceraldehyde-3-phosphate glyceronetransferase (EC 2.2.1.2), encoded by WP_089179570.1.
- Glyceraldehyde3-phosphate + 6-O-phosphonato-beta-D-fructofuranose ⇌ D-Xylulose5-phosphate + D-Erythrose4-phosphate in the cytosol. beta-D-Fructose 6-phosphate:D-glyceraldehyde-3-phosphate glycolaldehyde transferase (EC 2.2.1.1), encoded by WP_089178333.1 or WP_089179569.1.
- Glyceraldehyde3-phosphate + Sedoheptulose7-phosphate ⇌ D-Xylulose5-phosphate + alpha-D-Ribose 5-phosphate in the cytosol. Sedoheptulose-7-phosphate:D-glyceraldehyde-3-phosphate glycolaldehyde transferase (EC 2.2.1.1), encoded by WP_089178333.1 or WP_089179569.1.
- alpha-D-Ribose 5-phosphate ⇌ D-Ribulose5-phosphate in the cytosol. D-ribose-5-phosphate aldose-ketose-isomerase (EC 5.3.1.6), encoded by WP_006115829.1.
- Aminofructose 6-phosphate + alpha-D-Ribose 5-phosphate ⇌ Sedoheptulose7-phosphate + Iminoerythrose 4-phosphate in the cytosol. sedoheptulose-7-phosphate:D-glyceraldehyde-3-phosphate glycolaldehydetransferase (EC 2.2.1.1), encoded by WP_089178333.1 or WP_089179569.1.
- ribose-5-phosphate + Aminofructose 6-phosphate ⇌ Sedoheptulose7-phosphate + Iminoerythrose 4-phosphate in the cytosol. sedoheptulose-7-phosphate:D-glyceraldehyde-3-phosphate glycolaldehydetransferase (EC 2.2.1.1), encoded by WP_089178333.1 or WP_089179569.1.
- TPP + Sedoheptulose7-phosphate ⇌ ribose-5-phosphate + 2-(1,2-Dihydroxyethyl)-TPP in the cytosol. D-Sedoheptulose-7-phosphate:thiamin diphosphate glycolaldehydetransferase (EC 2.2.1.1), encoded by WP_089178333.1 or WP_089179569.1.
- Formaldehyde + 2-(1,2-Dihydroxyethyl)-TPP → TPP + Glycerone in the cytosol. alpha,beta-Dihydroxyethyl-TPP:formaldehyde glycolaldehydetransferase (EC 2.2.1.3), encoded by WP_089178333.1 or WP_089179569.1.
- TPP + Sedoheptulose7-phosphate ⇌ 2-(1,2-Dihydroxyethyl)-TPP + alpha-D-Ribose 5-phosphate in the cytosol. D-Sedoheptulose-7-phosphate:thiamin diphosphate glycolaldehydetransferase (EC 2.2.1.1), encoded by WP_089178333.1 or WP_089179569.1.
- ATP + Glycerone → H+ + ADP + Glycerone-phosphate in the cytosol. ATP:glycerone phosphotransferase (EC 2.7.1.29), no gene assigned.
- H2O + 1,6-di-O-phosphonato-beta-D-fructofuranose → Phosphate + 6-O-phosphonato-beta-D-fructofuranose in the cytosol. beta-D-Fructose 1,6-bisphosphate 1-phosphohydrolase (EC 3.1.3.11), encoded by WP_006115935.1.
- H2O + 1,6-di-O-phosphonato-beta-D-fructofuranose → Phosphate + D-fructose-6-phosphate in the cytosol. Fructose-bisphosphatase (EC 3.1.3.11), encoded by WP_006115935.1.
- L-ribulose-5-phosphate ⇌ L-Xylulose 5-phosphate in the cytosol. Ribulose Phosphate 3 Epimerase (EC 5.1.3.1), encoded by WP_006116109.1.